Cardiolipin Biosynthesis CL(22:5(4Z,7Z,10Z,13Z,16Z)/20:2(11Z,14Z)/18:0/16:1(9Z)) (SMP0247397)

Organism: Homo sapiens
Category: Metabolite Pathway / Metabolic

Reactions among these elements:
1. Dihydroxyacetone phosphate + NADH => Glycerol 3-phosphate + NAD; catalysed by Glycerol-3-phosphate dehydrogenase [NAD(+)], cytoplasmic (GPD1)
2. Osbondoyl-CoA + Glycerol 3-phosphate => Coenzyme A + LysoPA(22:5(4Z,7Z,10Z,13Z,16Z)/0:0); catalysed by Glycerol-3-phosphate acyltransferase (GPAM)

Proteins:
Glycerol-3-phosphate dehydrogenase [NAD(+)], cytoplasmic (GPD1, P21695); 1-Acyl-sn-glycerol-3-phosphate acyltransferase epsilon (AGPAT5, Q9NUQ2); Phosphatidate cytidylyltransferase 2 (CDS2, O95674); CDP-diacylglycerol--glycerol-3-phosphate 3-phosphatidyltransferase, mitochondrial (PGS1, Q32NB8); Phosphatidylglycerophosphatase and protein-tyrosine phosphatase 1 (PTPMT1, Q8WUK0); Cardiolipin synthase (CRLS1, Q9UJA2); Glycerol-3-phosphate acyltransferase

Genes in the diagram:
GPAM

Metabolites:
CDP-DG(18:0/16:1(9Z)); Coenzyme A; Cytidine monophosphate; Cytidine triphosphate; Dihydroxyacetone phosphate; Eicosadienoyl-CoA; Glycerol 3-phosphate; Hydrogen Ion; LysoPA(22:5(4Z,7Z,10Z,13Z,16Z)/0:0); NAD; NADH; Osbondoyl-CoA; PA(22:5(4Z,7Z,10Z,13Z,16Z)/20:2(11Z,14Z)); PG(16:0/16:0); Phosphate; Pyrophosphate; Water

Summary:
Cardiolipin (CL) is an important component of the inner mitochondrial membrane where it constitutes about 20% of the total lipid composition. It is essential for the optimal function of numerous enzymes that are involved in mitochondrial energy metabolism (Wikipedia). Cardiolipin biosynthesis occurs mainly in the mitochondria, but there also exists an alternative synthesis route for CDP-diacylglycerol that takes place in the endoplasmic reticulum. This second route may supplement this pathway. All membrane-localized enzymes are coloured dark green in the image. First, dihydroxyacetone phosphate (or glycerone phosphate) from glycolysis is used by the cytosolic enzyme glycerol-3-phosphate dehydrogenase [NAD(+)] to synthesize sn-glycerol 3-phosphate. Second, the mitochondrial outer membrane enzyme glycerol-3-phosphate acyltransferase esterifies an acyl-group to the sn-1 position of sn-glycerol 3-phosphate to form 1-acyl-sn-glycerol 3-phosphate (lysophosphatidic acid or LPA). Third, the enzyme 1-acyl-sn-glycerol-3-phosphate acyltransferase converts LPA into phosphatidic acid (PA or 1,2-diacyl-sn-glycerol 3-phosphate) by esterifying an acyl-group to the sn-2 position of the glycerol backbone. PA is then transferred to the inner mitochondrial membrane to continue cardiolipin synthesis. Fourth, magnesium-dependent phosphatidate cytidylyltransferase catalyzes the conversion of PA into CDP-diacylglycerol. Fifth, CDP-diacylglycerol--glycerol-3-phosphate 3-phosphatidyltransferase synthesizes phosphatidylglycerophosphate (PGP). Sixth, phosphatidylglycerophosphatase and protein-tyrosine phosphatase dephosphorylates PGP to form phosphatidylglycerol (PG). Last, cardiolipin synthase catalyzes the synthesis of cardiolipin by transferring a phosphatidyl group from a second CDP-diacylglycerol to PG. It requires a divalent metal cation cofactor.

References:
PMID 16678169, PMID 21173190, PMID 22409430, PMID 16460752, PMID 24549054, PMID 7772607, PMID 14702039, PMID 17974005